v4.1.2 (Halion1/dFBA-Y.lipo): Vitamin B6 metabolism
Organism: Yarrowia lipolytica
8 reactions and 4 genes.

- H2O + 4-(phosphonooxy)-L-threonine → phosphate + 4-hydroxy-L-threonine in the cytoplasm. 4-hydroxy-L-threonine synthase (EC 4.2.3.1), encoded by YALI0F23221g. PMID 8082795. Reaction included due to bidirectional BLAST with S. cerevisiae gene, added by getModelFromHomology
- 3-phospho-hydroxypyruvate + L-glutamate → 2-oxoglutarate + 3-phospho-serine in the cytoplasm. phosphoserine transaminase (EC 2.6.1.52), encoded by YALI0F06468g. PMID 8017107. Reaction included due to orthology and bidirectional BLAST with S. cerevisiae gene, added by getModelFromHomology
- H2O + oxygen + pyridoxamine 5'-phosphate → ammonium + hydrogen peroxide + pyridoxal 5'-phosphate in the cytoplasm. pyridoxamine 5'-phosphate oxidase (EC 1.4.3.5), encoded by YALI0D14322g. Reaction included due to orthology and bidirectional BLAST with S. cerevisiae gene, added by getModelFromHomology
- oxygen + pyridoxine 5'-phosphate ⇌ hydrogen peroxide + pyridoxal 5'-phosphate in the cytoplasm. pyridoxine 5'-phosphate oxidase (EC 1.4.3.5), encoded by YALI0D14322g. Reaction included due to orthology and bidirectional BLAST with S. cerevisiae gene, added by getModelFromHomology
- oxygen + pyridoxine → hydrogen peroxide + pyridoxal in the cytoplasm. pyridoxine oxidase (EC 1.4.3.5), encoded by YALI0D14322g. Reaction included due to orthology and bidirectional BLAST with S. cerevisiae gene, added by getModelFromHomology
- ammonium + 2 H2O + 0.5 oxygen + pyridoxal → 2 hydrogen peroxide + pyridoxamine in the cytoplasm. pyridoxal oxidase (EC 1.4.3.5), encoded by YALI0D14322g. Reaction included due to orthology and bidirectional BLAST with S. cerevisiae gene, added by getModelFromHomology
- H2O + O-phospho-L-homoserine → L-threonine + phosphate in the cytoplasm. threonine synthase (EC 4.2.3.1), encoded by YALI0F23221g. PMID 8082795. Reaction included due to bidirectional BLAST with S. cerevisiae gene, added by getModelFromHomology
- ATP + pyridoxine → ADP + H+ + pyridoxine 5'-phosphate in the cytoplasm. pyridoxine kinase (EC 2.7.1.35), encoded by YALI0A08668g. Reaction included due to orthology and bidirectional BLAST with S. cerevisiae gene, added by getModelFromHomology